2014_06_23_model (marichards/methanococcus): Lipopolysaccharide biosynthesis
Organism: an organism or community that the file does not name
18 reactions and 4 genes.
The model file names no subsystems; reactions are grouped by the subsystem or pathway that their identifiers have in BiGG, VMH, KEGG or MetaCyc, so a group may be only a fragment of its pathway.

1. 2-Dehydro-3-deoxy-D-octonate-8-phosphate, EC 2.5.1.55, 4.1.2.16
   H2O + Phosphoenolpyruvate + D-Arabinose5-phosphate → H + Phosphate + 3-Deoxy-D-manno-octulosonate8-phosphate  (cytosol)

2. 3-Deoxy-D-manno-octulosonate-8-phosphate 8-phosphohydrolase, EC 3.1.3.45
   H2O + 3-Deoxy-D-manno-octulosonate8-phosphate → H + Phosphate + KDO  (cytosol)

3. CTP:3-deoxy-D-manno-octulosonate cytidylyltransferase, EC 2.7.7.38
   CTP + KDO → PPi + CMP-KDO  (cytosol)

4. 3-deoxy-D-manno-octulosonic acid transferase, EC 2.4.99.12
   Lipid_IVA + CMP-KDO → CMP + KDO-lipid_IVA  (cytosol)

5. 3-deoxy-D-manno-octulosonic acid transferase, EC 2.4.99.13
   KDO-lipid_IVA + CMP-KDO → CMP + kdo2-lipid_iva  (cytosol)

6. Endotoxin Synthesis (lauroyl transferase), EC 2.3.1.-, 2.3.1.241
   Dodecanoyl-ACP + kdo2-lipid_iva → ACP + Lauroyl-KDO2-lipid_IVA  (cytosol)

7. Endotoxin Synthesis (myristoyl transferase), EC 2.3.1.-
   Lauroyl-KDO2-lipid_IVA + Myristoyl-ACP → ACP + kdo2-lipid_a  (cytosol)

8. (R)-3-Hydroxytetradecanoly-[acyl-carrier-protein]:UDP-N-acetyl-, EC 2.3.1.129
   UDP-N-acetylglucosamine + HMA → ACP + UDP-3-O-beta-hydroxymyristoyl-N-acetylglucosamine  (cytosol)
   Genes: mmp0350

9. UDP-3-O-acetylglucosamine deacetylase, EC 3.5.1.108
   H2O + UDP-3-O-beta-hydroxymyristoyl-N-acetylglucosamine → Acetate + UDP-3-O-beta-hydroxymyristoyl-D-glucosamine  (cytosol)

10. UDP-3-O-(3-hydroxymyristoyl)glucosamine acyltransferase, EC 2.3.1.191
   HMA + UDP-3-O-beta-hydroxymyristoyl-D-glucosamine → H + ACP + UDP-2_3-bis3-hydroxytetradecanoylglucosamine  (cytosol)

11. UDP-2,3-bis(3-hydroxytetradecanoyl)glucosamine diphosphatase, EC 3.6.1.54
   H2O + UDP-2_3-bis3-hydroxytetradecanoylglucosamine → UMP + Lipid_X  (cytosol)

12. UDP-2,3-bis(3-hydroxytetradecanoyl)-beta-D-glucosamine:2,3-bis-(3-, EC 2.4.1.182
   Lipid_X + UDP-2_3-bis3-hydroxytetradecanoylglucosamine → UDP + Lipid_A_disaccharide  (cytosol)

13. ATP:2,3,2',3'-tetrakis(3-hydroxytetradecanoyl)-D-glucosaminyl-beta-, EC 2.7.1.130
   ATP + Lipid_A_disaccharide → ADP + Lipid_IVA  (cytosol)

14. sedoheptulose 7-phosphate isomerase, EC 5.3.1.28
   Sedoheptulose7-phosphate → D-Glycero-D-manno-heptose7-phosphate  (cytosol)

15. D-glycero-D-manno-heptose 7-phosphate kinase, EC 2.7.1.167
   ATP + D-Glycero-D-manno-heptose7-phosphate → ADP + D-Glycero-D-manno-heptose1-7-bisphosphate  (cytosol)

16. D-glycero-D-manno-heptose 1,7-bisphosphate phosphatase, EC 3.1.3.82
   H2O + D-Glycero-D-manno-heptose1-7-bisphosphate → H + Phosphate + D-Glycero-D-manno-heptose1-phosphate  (cytosol)
   Genes: mmp0359 and mmp01170 and mmp0590

17. D-glycero-D-manno-hepose 1-phosphate adenyltransferase, EC 2.7.7.70
   ATP + D-Glycero-D-manno-heptose1-phosphate → PPi + ADP-D-glycero-D-manno-heptose  (cytosol)

18. ADP-D-glycero-D-manno-heptose 6-epimerase, EC 5.1.3.20
   ADP-D-glycero-D-manno-heptose → ADP-L-glycero-D-manno-heptose  (cytosol)

Genes: mmp0359, mmp01170, mmp0590, mmp0350